One subsystem of SRR9220153.asm1 (Gibbons-Lab/2021_microbiome_course_data), a genome-scale metabolic model of an organism or community that the file does not name: 4 reactions and 7 genes.
The model file names no subsystems; reactions are grouped by the subsystem or pathway that their identifiers have in BiGG, VMH, KEGG or MetaCyc, so a group may be only a fragment of its pathway.

reaction | equation | compartment | EC | gene rule | PMID
FRD5 | Fumarate + Menaquinol 6 -> Menaquinone 6 + Succinate | cytosol | 1.3.99.1 | k141_49_46 | -
Pyruvate carboxylase | ATP + Bicarbonate + Pyruvate -> ADP + H+ + Oxaloacetate + Phosphate | cytosol | 6.4.1.1 | k141_165_19 or k141_165_20 | -
Pyruvate dehydrogenase (dihydrolipoamide dehydrogenase) reversible | Dihydrolipoamide + NAD+ -> H+ + Lipoamide + NADH | cytosol | 1.8.1.4 | k141_228_3 or k141_231_35 or k141_285_21 | -
Oxoglutarate dehydrogenase (lipoamide) | 2-Oxoglutarate + H+ + Lipoamide <-> CO2 + S Succinyldihydrolipoamide | cytosol | 1.2.4.2 | k141_207_29 | -

Genes: k141_207_29, k141_49_46, k141_165_19, k141_165_20, k141_228_3, k141_231_35, k141_285_21

Subsystem: TCA cycle